Caffeine metabolism in an organism or community that the file does not name
Subsystem of S99_minglc_871_04-11-2021 (andreas-wagner-uzh/community-assembly-2022), a genome-scale metabolic model of an organism or community that the file does not name. It holds 5 reactions.
The model file names no subsystems; reactions are grouped by the subsystem or pathway that their identifiers have in BiGG, VMH, KEGG or MetaCyc, so a group may be only a fragment of its pathway.

1. rxn07755 (R07965)
   NADH + O2 + H+ + 7-Methylxanthine -> H2O + NAD + Formaldehyde + xan  (cytosol)

2. rxn07762 (R07972)
   NADPH + O2 + H+ + Caffeine -> H2O + NADP + Formaldehyde + Theophylline  (cytosol)

3. rxn07761 (R07971)
   NADH + O2 + H+ + Caffeine -> H2O + NAD + Formaldehyde + Theophylline  (cytosol)

4. rxn07750 (R07960)
   NADPH + O2 + H+ + Paraxanthine -> H2O + NADP + Formaldehyde + 1-Methylxanthine  (cytosol)

5. rxn07758 (R07968)
   NADPH + O2 + H+ + 3-Methylxanthine -> H2O + NADP + Formaldehyde + xan  (cytosol)